Vitamin A metabolism in Escherichia coli DEC10E
Subsystem of AGORA2 Escherichia coli DEC10E, a genome-scale metabolic model of Escherichia coli DEC10E, version 2.01. It holds 6 reactions and 11 genes.

reaction | equation | compartment | EC | gene rule | PMID
Retinol Dehydrogenase (All-Trans) | NAD+ + All-trans-Retinol ⇌ H+ + NADH + All-trans-Retinal | cytosol | 1.1.1.1, 1.1.1.105 | WP_000737352.1 or BE83_RS16885 or BE83_RS04825 or BE83_RS00920 or WP_001345756.1 or BE83_RS21670 or BE83_RS15895 | -
Retinal Dehydrogenase | H2O + NAD+ + All-trans-Retinal → 2 H+ + NADH + all-trans-retinoate | cytosol | 1.2.1.36 | BE83_RS16320 | -
Retinol Isomerase (11-Cis) | All-trans-Retinol ⇌ 11-cis-retinol | cytosol | 5.2.1.7 | WP_001216325.1 | -
Long-Chain-Alcohol O-Fatty-Acyltransferase | Palmitoyl-CoA (n-C16:0CoA) + 11-cis-retinol ⇌ 11-Cis-Retinyl-Palmitate + CoA | cytosol | 2.3.1.75, 2.3.1.76, 2.3.1.135 | WP_000086722.1 or BE83_RS11360 | -
Acyl-CoA:retinol O-acyltransferase | Acyl coenzyme A + All-trans-Retinol ⇌ Retinyl Ester + CoA + H+ | cytosol | - | WP_000086722.1 or BE83_RS11360 | -
retinal:NAD+ oxidoreductase | 9-cis-Retinal + H2O + NAD+ ⇌ 9-cis-retinoate + 2 H+ + NADH | cytosol | - | BE83_RS16320 | -

Genes: WP_000086722.1, BE83_RS11360, BE83_RS16320, WP_000737352.1, BE83_RS16885, BE83_RS04825, BE83_RS00920, WP_001345756.1, BE83_RS21670, BE83_RS15895, WP_001216325.1